Pathway: Carotenoid biosynthesis - Corynebacterium pseudotuberculosis FRC41
KEGG pathway cpu00906
Organism: Corynebacterium pseudotuberculosis FRC41 (Prokaryotes > Bacteria > Actinomycetota > Corynebacterium)
Genes are placed on KEGG's reference pathway by orthology. The organism may not use every step.
Class: Metabolism > Metabolism of terpenoids and polyketides

Reactions
Geranylgeranyl diphosphate => Prephytoene diphosphate. 2 Geranylgeranyl diphosphate <=> Diphosphate + Prephytoene diphosphate (R02065, EC 2.5.1.32). Catalysed by 15-cis-phytoene synthase: CPFRC_10505.
Prephytoene diphosphate => 15-cis-Phytoene. Prephytoene diphosphate <=> Diphosphate + 15-cis-Phytoene (R04218, EC 2.5.1.32). Catalysed by 15-cis-phytoene synthase: CPFRC_10505.
Prephytoene diphosphate => 15-cis-Phytoene. Prephytoene diphosphate <=> all-trans-Phytoene + Diphosphate (R07270, EC 2.5.1.32). Catalysed by 15-cis-phytoene synthase: CPFRC_10505.
